Path2Models BMID000000140277: Isoquinoline alkaloid biosynthesis
Organism: Streptomyces violaceusniger Tu 4113
3 reactions and 7 genes.
The model assigns no subsystems; reactions are grouped by the KEGG pathway of their KEGG reaction, so a group may be only a fragment of its pathway. Arrows are two-way because the pipeline did not curate directions.

1. 4-(2-Aminoethyl)-1,2-benzenediol:oxygen oxidoreductase(deaminating)(flavin-containing) (MNXR222_i), EC 1.4.3.21, 1.4.3.4, 1.4.3.6, 1.4.9.2
   H2O + dopamine + dioxygen <-> 3,4-dihydroxyphenylacetaldehyde + NH4(+) + hydrogen peroxide  (intracellular)
   Genes: Strvi_2346 or Strvi_5193

2. L-Tyrosine:oxygen oxidoreductase (deaminating) (MNXR14134_i), EC 1.4.3.2
   H(+) + H2O + dioxygen + L-tyrosine zwitterion <-> H(+) + NH4(+) + 3-(4-hydroxyphenyl)pyruvate + hydrogen peroxide  (intracellular)
   Genes: Strvi_5135 or Strvi_6945 or Strvi_7134 or Strvi_9177

3. L-tyrosine:2-oxoglutarate aminotransferase (MNXR32524_i), EC 2.6.1.1, 2.6.1.5, 2.6.1.57, 2.6.1.9
   2-oxoglutarate + L-tyrosine zwitterion <-> 3-(4-hydroxyphenyl)pyruvate + L-glutamate  (intracellular)
   Genes: Strvi_5135 or Strvi_6945 or Strvi_7134 or Strvi_9177 or MetaCyc_GHK6_8611_MONOMER